A KEGG organism pathway
Organism: Mycobacterium canettii CIPT 140070008 (Prokaryotes > Bacteria > Actinomycetota > Mycobacterium)
Derived from the reference map by orthology, which does not show that the pathway is active here.

Reactions
Chorismate <=> Isochorismate (R01717, EC 5.4.4.2). Catalysed by isochorismate synthase: BN43_60220.
2,3-Dihydroxybenzoate => Enterochelin. 6 ATP + 3 2,3-Dihydroxybenzoate + 3 L-Serine <=> Enterochelin + 6 AMP + 6 Diphosphate (R07644, EC 6.3.2.14). Catalysed by enterobactin synthetase component D / holo-[acyl-carrier protein] synthase: BN43_40480.
Isochorismate => Salicylate. Isochorismate <=> Salicylate + Pyruvate (R06602, EC 4.2.99.21). Catalysed by salicylate synthetase: mbtI (BN43_40031).

Other genes on the map
mbtA (BN43_40028): Bifunctional enzyme MbtA: salicyl-AMP ligase (Sal-AMP ligase)-salicyl-S-ArCP synthetase [K04787; EC 6.3.2.-]
mbtB (BN43_40027): Phenyloxazoline synthase MbtB [K04788]
mbtE (BN43_40024): Peptide synthetase MbtE (peptide synthase) [K04789]
mbtC (BN43_40026): Polyketide synthetase MbtC (polyketide synthase) [K04790]
mbtD (BN43_40025): Polyketide synthetase MbtD (polyketide synthase) [K04791]
mbtF (BN43_40023): Peptide synthetase MbtF (peptide synthase) [K04792]
mbtG (BN43_40022): Lysine-N-oxygenase MbtG (L-lysine 6-monooxygenase) (Lysine N6-hydroxylase) [K04793]

This pathway is Biosynthesis of siderophore group nonribosomal peptides - Mycobacterium canettii CIPT 140070008.
KEGG pathway mcv01053
Class: Metabolism > Metabolism of terpenoids and polyketides
